One subsystem of KBase model GCF_000023905.1, a genome-scale metabolic model of Leptotrichia buccalis C-1013-b: 3 reactions and 4 genes.
The model file names no subsystems; reactions are grouped by the subsystem or pathway that their identifiers have in BiGG, VMH, KEGG or MetaCyc, so a group may be only a fragment of its pathway.

- Acetyl-CoA + Maltose -> CoA + Acetyl-maltose in the cytosol. Acetyl-CoA:maltose O-acetyltransferase (EC 2.3.1.79), encoded by LEBU_RS04220.
- H2O + Arbutin-6P <-> D-glucose-6-phosphate + Quinol in the cytosol. Arbutin 6-phosphate glucohydrolase (EC 3.2.1.86), encoded by LEBU_RS11190 and LEBU_RS00940.
- Maltose + Maltohexaose <-> D-Glucose + Maltoheptaose in the cytosol. Amylomaltase (maltohexaose) (EC 2.4.1.25), encoded by LEBU_RS07550.

Genes: LEBU_RS04220, LEBU_RS11190, LEBU_RS00940, LEBU_RS07550

Subsystem: Alternate Carbon Metabolism